Erythranthe_guttata_SEED_model (dengxiao01/model_contorl): Cyanoamino acid metabolism
Organism: Erythranthe guttata
3 reactions and 2 genes.
The model file names no subsystems; reactions are grouped by the subsystem or pathway that their identifiers have in BiGG, VMH, KEGG or MetaCyc, so a group may be only a fragment of its pathway.

1. L asparagine hydro lyase 3 cyanoalanine forming m0 (rxn00937_m0), EC 4.2.1.65
   L-Asparagine <=> H2O + L-3-Cyanoalanine  (mitochondria_0)
   Genes: Migut.D02426.1

2. 3-Cyano-L-alanine aminohydrolase (rxn00343_m0), EC 3.5.5.4
   2 H2O + L-3-Cyanoalanine => NH3 + L-Aspartate  (mitochondria_0)
   Genes: Migut.D02426.1

3. L-cysteine hydrogen-sulfide-lyase (adding HCN) (rxn02516_m0), EC 4.4.1.9
   L-Cysteine + HCN <=> H+ + H2S + L-3-Cyanoalanine  (mitochondria_0)
   Genes: Migut.B01771.1

Genes: Migut.D02426.1, Migut.B01771.1